Pentose and glucuronate interconversions in Enterococcus asini ATCC 700915
Subsystem of AGORA 1.03 Enterococcus asini ATCC 700915, a genome-scale metabolic model of Enterococcus asini ATCC 700915. It holds 15 reactions and 18 genes.

- D-ribulose 5-phosphate(2-) <=> D-Arabinose 5-phosphate in the cytosol. arabinose-5-phosphate isomerase (EC 5.3.1.13), encoded by g.30358.CDS.31.
- L-arabinitol + NADP+ <=> L-arabinose + H+ + NADPH in the cytosol. L-arabinitol:NADP oxidoreductase, encoded by g.30358.CDS.1928.
- L-arabinose <=> L-Ribulose in the cytosol. L-arabinose isomerase (EC 5.3.1.4, 5.3.1.5), encoded by g.30358.CDS.2260 or g.30358.CDS.331.
- D-Altronate => 2-Dehydro-3-deoxy-D-gluconate + H2O in the cytosol. altronate hydrolase (EC 4.2.1.7), encoded by g.30358.CDS.627.
- 2-Dehydro-3-deoxy-D-gluconate + ATP => 2-Dehydro-3-deoxy-D-gluconate 6-phosphate + ADP + H+ in the cytosol. 2-dehydro-3-deoxygluconokinase (EC 2.7.1.178, 2.7.1.45), encoded by 1158606.3.peg.872 or 1158606.3.peg.98.
- D-glucuronate <=> D-Fructuronate in the cytosol. glucuronate isomerase (D-glucuronate) (EC 5.3.1.12), encoded by g.30358.CDS.42 or g.30358.CDS.1672.
- D-Mannonate + NAD+ <=> D-Fructuronate + H+ + NADH in the cytosol. Mannonate oxidoreductase (EC 1.1.1.57), encoded by g.30358.CDS.1299.
- D-Galacturonate <=> D-Tagaturonate in the cytosol. glucuronate isomerase (D-galacturonate) (EC 5.3.1.12), encoded by g.30358.CDS.42 or g.30358.CDS.1672.
- D-Altronate + NAD+ <=> H+ + NADH + D-Tagaturonate in the cytosol. tagaturonate reductase (EC 1.1.1.58), encoded by g.30358.CDS.268.
- H+ + (R)-lactaldehyde + NADH <=> (R)-propane-1,2-diol + NAD+ in the cytosol. lacaldehyde reductase (R-propane-1,2-diol forming) (EC 1.1.1.77), encoded by g.30358.CDS.1666.
- D-Mannonate => 2-Dehydro-3-deoxy-D-gluconate + H2O in the cytosol. D-mannonate hydrolyase (EC 4.2.1.8), encoded by g.30358.CDS.1174.
- L-Ribulose 5-phosphate <=> L-Xylulose 5-phosphate in the cytosol. L-ribulose-5-phosphate 3-epimerase, encoded by 1158606.3.peg.2237.
- ATP + L-xylulose <=> ADP + H+ + L-Xylulose 1-phosphate in the cytosol. Rhamnulokinase, encoded by g.30358.CDS.1417.
- H2O + 2 NAD+ + UDPglucose <=> 3 H+ + 2 NADH + UDP-D-glucuronate in the cytosol. UDPglucoseNAD+ oxidoreductase, encoded by g.30358.CDS.1621.
- aldehydo-D-xylose <=> D-xylulose in the cytosol. xylose isomerase (EC 5.3.1.5), encoded by g.30358.CDS.582 or g.30358.CDS.848.

Genes: g.30358.CDS.31, g.30358.CDS.1928, g.30358.CDS.627, g.30358.CDS.2260, g.30358.CDS.331, 1158606.3.peg.872, 1158606.3.peg.98, g.30358.CDS.42, g.30358.CDS.1672, g.30358.CDS.1666, g.30358.CDS.1299, g.30358.CDS.1174, 1158606.3.peg.2237, g.30358.CDS.1417, g.30358.CDS.268, g.30358.CDS.1621, g.30358.CDS.582, g.30358.CDS.848